Biosynthesis of various nucleotide sugars in an organism or community that the file does not name
Subsystem of Model Exported from COBRA Toolbox (emilpaulitz/PCM), a genome-scale metabolic model of an organism or community that the file does not name. It holds 7 reactions and 20 genes.

reaction | equation | compartment | EC | gene rule | PMID
R06514: dTDP-4-dehydro-6-deoxy-alpha-D-glucose 3,5-epimerase; | dTDP-4-oxo-6-deoxy-D-glucose -> dTDP-4-dehydro-beta-L-rhamnose | chloroplast | 5.1.3.13 | Potri.001G112000 or Potri.003G120000 or Potri.018G008800 | -
R02777: dTDP-beta-L-rhamnose:NADP+ 4-oxidoreductase; | NADPH + H+, proton + dTDP-4-dehydro-beta-L-rhamnose -> NADP+ + dTDP-L-rhamnose | chloroplast | 1.1.1.133 | Potri.001G112000 or Potri.003G120000 or Potri.018G008800 | -
R00888: GDP-alpha-D-mannose 4,6-hydro-lyase (GDP-4-dehydro-alpha-D-rhamnose-forming); | GDP-mannose -> H2O, water + GDP-4-dehydro-6-deoxy-D-mannose | chloroplast | 4.2.1.47 | Potri.005G116200 or Potri.007G013900 | -
R00286: UDP-glucose:NAD+ 6-oxidoreductase | H2O, water + 2 NAD+ + UDP-Glucose -> 2 NADH + UDP-glucuronate | chloroplast | 1.1.1.22 | Potri.008G094300 or Potri.010G159800 or Potri.017G092000 or Potri.004G118600 | -
R05692: GDP-L-fucose:NADP+ 4-oxidoreductase (3,5-epimerizing) | NADPH + H+, proton + GDP-4-dehydro-6-deoxy-D-mannose -> NADP+ + GDP-L-fucose | chloroplast | 1.1.1.271 | lcl_NW_015812150.1_prot_XP_016497019.1_11185 or lcl_NW_015876401.1_prot_XP_016436085.1_31981 or lcl_NW_015876401.1_prot_XP_016436086.1_31983 or lcl_NW_015876401.1_prot_XP_016436087.1_31982 | -
R00293: UDP-glucose 4,6-hydro-lyase (UDP-4-dehydro-6-deoxy-D-glucose-forming) | UDP-Glucose + 2 H+, proton -> H2O, water + UDP-4-dehydro-6-deoxy-D-glucose | chloroplast | 4.2.1.76 | Potri.001G383500 or Potri.011G103700 or Potri.006G272700 | -
R00416: UTP:N-acetyl-alpha-D-glucosamine-1-phosphate uridylyltransferase | Uridine triphosphate + H+, proton + N-Acetyl-alpha-D-glucosamine 1-phosphate -> Diphosphate, Pyrophosphate + UDP-N-acetyl-alpha-D-glucosamine | chloroplast | 2.7.7.23 | Potri.001G159700 or Potri.003G074700 or Potri.002G077400 or Potri.005G183200 | -

Genes: lcl_NW_015812150.1_prot_XP_016497019.1_11185, lcl_NW_015876401.1_prot_XP_016436085.1_31981, lcl_NW_015876401.1_prot_XP_016436086.1_31983, lcl_NW_015876401.1_prot_XP_016436087.1_31982, Potri.001G112000, Potri.003G120000, Potri.018G008800, Potri.005G116200, Potri.007G013900, Potri.001G383500, Potri.011G103700, Potri.006G272700, Potri.008G094300, Potri.010G159800, Potri.017G092000, Potri.004G118600, Potri.001G159700, Potri.003G074700, Potri.002G077400, Potri.005G183200